Histidine metabolism in Lactobacillus crispatus
Subsystem of Lactobacillus crispatus strain UMNLC25 (Tjmoutinho/Lactobacillus), a genome-scale metabolic model of Lactobacillus crispatus. It holds 4 reactions and 4 genes.
The model file names no subsystems; reactions are grouped by the subsystem or pathway that their identifiers have in BiGG, VMH, KEGG or MetaCyc, so a group may be only a fragment of its pathway.

1. beta-Alanyl-N(pai)-methyl-L-histidine hydrolase, EC 3.4.13.20, 3.4.13.5
   H2O + Anserine ⇌ beta-Alanine + 1-Methylhistidine  (cytosol)
   Genes: 47770__SBML_DOTXSBML_DOT__peg_._558

2. N-Formyl-L-aspartate amidohydrolase, EC 3.5.1.15, 3.5.1.8
   H2O + N-Formyl-L-aspartate ⇌ L-Aspartate + Formate  (cytosol)
   Genes: 47770__SBML_DOTXSBML_DOT__peg_._161

3. L-histidine carboxy-lyase (histamine-forming), EC 4.1.1.22, 4.1.1.28
   H+ + L-Histidine ⇌ CO2 + Histamine  (cytosol)
   Genes: 47770__SBML_DOTXSBML_DOT__peg_._724

4. 5-Formiminotetrahydrofolate:L-glutamate N-formiminotransferase, EC 2.1.2.5
   L-Glutamate + 5-Formiminotetrahydrofolate ⇌ Tetrahydrofolate + N-Formimino-L-glutamate  (cytosol)
   Genes: 47770__SBML_DOTXSBML_DOT__peg_._1526

Genes: 47770__SBML_DOTXSBML_DOT__peg_._558, 47770__SBML_DOTXSBML_DOT__peg_._161, 47770__SBML_DOTXSBML_DOT__peg_._724, 47770__SBML_DOTXSBML_DOT__peg_._1526